Universal-model-MNXref-balanced (pwendering/COMMIT): Reactions with no subsystem (part 37 of 79)
Organism: an organism or community that the file does not name
21233 reactions.

- Ajmalicine + NADP(+) <-> 2 H(+) + Cathenamine + NADPH in the cytosol. MNXR109883_c, no gene assigned.
- H(+) + Cathenamine <-> 4,21-dehydrogeissoschizine in the cytosol. MNXR109882_c, no gene assigned.
- 4,21-dehydrogeissoschizine <-> 4,21-Dehydrocorynantheine aldehyde in the cytosol. MNXR109862_c, no gene assigned.
- H(+) + 19-epi-Cathenamine <-> 4,21-dehydrogeissoschizine in the cytosol. MNXR109904_c, no gene assigned.
- Tetrahydroalstonine + NADP(+) <-> 2 H(+) + Cathenamine + NADPH in the cytosol. MNXR109884_c, no gene assigned.
- 16-hydroxytabersonine + H2O + NADP(+) <-> H(+) + tabersonine + O2 + NADPH in the cytosol. MNXR109889_c, no gene assigned.
- tabersonine + H2O <-> Stemmadenine in the cytosol. MNXR109887_c, no gene assigned.
- H2O + Catharanthine <-> Stemmadenine in the cytosol. MNXR109888_c, no gene assigned.
- H(+) + tabersonine + O2 + NADPH <-> H2O + NADP(+) + Lochnericine in the cytosol. MNXR109897_c, no gene assigned.
- 2 H(+) + NADPH + 19-epi-Cathenamine <-> NADP(+) + 19-epi-Ajmalicine in the cytosol. MNXR109905_c, no gene assigned.
- vomilenine + H2O + NADP(+) <-> H(+) + vinorine + O2 + NADPH in the cytosol. MNXR109908_c, no gene assigned.
- H(+) + vomilenine + NADPH <-> 1,2-dihydrovomilenine + NADP(+) in the cytosol. MNXR109909_c, no gene assigned.
- H2O + NADP(+) + 2-Octaprenyl-3-methyl-5-hydroxy-6-methoxy-1,4-benzoquinone <-> O2 + NADPH + 3-methyl-6-methoxy-2-octaprenyl-1,4-benzoquinone in the cytosol. MNXR110037_c, no gene assigned.
- 3beta-hydroxy-5beta-pregnan-20-one + NADP(+) <-> H(+) + 5beta-pregnane-3,20-dione + NADPH in the cytosol. MNXR110045_c, no gene assigned.
- 20alpha-hydroxy-5beta-pregnan-3-one + NADP(+) <-> H(+) + 5beta-pregnane-3,20-dione + NADPH in the cytosol. MNXR127880_c, no gene assigned.
- 3beta-hydroxy-5beta-pregnan-20-one + NAD(+) <-> H(+) + NADH + 5beta-pregnane-3,20-dione in the cytosol. MNXR129466_c, no gene assigned.
- 20alpha-hydroxy-5beta-pregnan-3-one + NAD(+) <-> H(+) + NADH + 5beta-pregnane-3,20-dione in the cytosol. MNXR130973_c, no gene assigned.
- 5beta-pregnane-3,20-dione + A <-> AH2 + progesterone in the cytosol. MNXR135154_c, no gene assigned.
- AH2 + O2 + (7Z,10Z,13Z,16Z,19Z)-docosapentaenoyl-CoA <-> 2 H2O + A + (4Z,7Z,10Z,13Z,16Z,19Z)-docosahexaenoyl-CoA in the cytosol. MNXR127372_c, no gene assigned.
- (8Z,11Z,14Z)-eicosatrienoyl-CoA + 2 H2O + A <-> AH2 + O2 + (11Z,14Z)-eicosadienoyl-CoA in the cytosol. MNXR127425_c, no gene assigned.
- AH2 + O2 + (11Z,14Z,17Z)-eicosatrienoyl-CoA <-> 2 H2O + A + (8Z,11Z,14Z,17Z)-eicosatetraenoyl-CoA in the cytosol. MNXR127426_c, no gene assigned.
- AH2 + O2 + (7Z,10Z,13Z,16Z)-docosatetraenoyl-CoA <-> 2 H2O + A + (4Z,7Z,10Z,13Z,16Z)-docosapentaenoyl-CoA in the cytosol. MNXR127446_c, no gene assigned.
- (6Z,9Z,12Z,15Z,18Z)-tetracosapentaenoyl-CoA + 2 H2O + A <-> (9Z,12Z,15Z,18Z)-tetracosatetraenoyl-CoA + AH2 + O2 in the cytosol. MNXR127459_c, no gene assigned.
- (9Z,12Z,15Z,18Z)-tetracosatetraenoyl-CoA + NADP(+) <-> H(+) + (2E,9Z,12Z,15Z,18Z)-tetracosapentaenoyl-CoA + NADPH in the cytosol. MNXR120664_c, no gene assigned.
- (2E,9Z,12Z,15Z,18Z)-tetracosapentaenoyl-CoA + H2O <-> (3R)-hydroxy-(9Z,12Z,15Z,18Z)-tetracosatetraenoyl-CoA in the cytosol. MNXR120663_c, no gene assigned.
- (3R)-hydroxy-(9Z,12Z,15Z,18Z)-tetracosatetraenoyl-CoA + NADP(+) <-> H(+) + (9Z,12Z,15Z,18Z)-3-oxotetracosatetraenoyl-CoA + NADPH in the cytosol. MNXR120662_c, no gene assigned.
- AH2 + O2 + (7Z,10Z,13Z,16Z)-docosatetraenoyl-CoA <-> 2 H2O + A + (7Z,10Z,13Z,16Z,19Z)-docosapentaenoyl-CoA in the cytosol. MNXR127572_c, no gene assigned.
- dTDP-2,3,6-trideoxy-3-C-methyl-4-O-methyl-3-nitroso-beta-L-arabino-hexopyranose + AH2 + O2 <-> dTDP-beta-L-evernitrose + H2O + A in the cytosol. MNXR127594_c, no gene assigned.
- (5Z,11Z,14Z)-eicosatrienoyl-CoA + 2 H2O + A <-> AH2 + O2 + (11Z,14Z)-eicosadienoyl-CoA in the cytosol. MNXR127878_c, no gene assigned.
- (5Z,11Z,14Z,17Z)-eicosatetraenoyl-CoA + 2 H2O + A <-> AH2 + O2 + (11Z,14Z,17Z)-eicosatrienoyl-CoA in the cytosol. MNXR127879_c, no gene assigned.
- (11Z)-eicosenoyl-CoA + AH2 + O2 <-> 2 H2O + A + (8Z,11Z)-eicosadienoyl-CoA in the cytosol. MNXR127881_c, no gene assigned.
- (9Z)-tetradecenoyl-CoA + AH2 + O2 <-> (9Z,12Z)-tetradecadienoyl-CoA + 2 H2O + A in the cytosol. MNXR127882_c, no gene assigned.
- (6Z,9Z,12Z,15Z)-octadecatetraenoyl-CoA + 2 H2O + A <-> AH2 + O2 + (6Z,9Z,12Z)-octadecatrienoyl-CoA in the cytosol. MNXR127883_c, no gene assigned.
- androst-4-ene-3,17-dione + AH2 <-> testosterone + A in the cytosol. MNXR127889_c, no gene assigned.
- H(+) + testosterone 17-O-(beta-D-glucuronate) + UDP <-> testosterone + UDP-alpha-D-glucuronate in the cytosol. MNXR107547_c, no gene assigned.
- H(+) + testosterone + O2 + NADPH <-> H2O + NADP(+) + 6beta,17beta-dihydroxyandrost-4-en-3-one in the cytosol. MNXR124287_c, no gene assigned.
- Kaur-16-en-18-ol + H2O + NADP(+) <-> H(+) + ent-kaur-16-ene + O2 + NADPH in the cytosol. MNXR110112_c, no gene assigned.
- ent-kaur-16-en-19-oate + 4 H2O + 3 NADP(+) <-> 2 H(+) + ent-kaur-16-ene + 3 O2 + 3 NADPH in the cytosol. MNXR113449_c, no gene assigned.
- diphosphate + ent-kaur-16-ene <-> geranylgeranyl diphosphate in the cytosol. MNXR117149_c, no gene assigned.
- diphosphate + aphidicolan-16beta-ol <-> geranylgeranyl diphosphate + H2O in the cytosol. MNXR116423_c, no gene assigned.
- geranylgeranyl diphosphate + CDP <-> CTP + (2E,6E,10E)-geranylgeranyl monophosphate in the cytosol. MNXR117055_c, no gene assigned.
- diphosphate + 3',5'-cyclic CMP(1-) <-> CTP in the cytosol. MNXR106587_c, no gene assigned.
- diphosphate + CMP-2-trimethylaminoethylphosphonate <-> 2-trimethylaminoethylphosphonic acid + CTP in the cytosol. MNXR107600_c, no gene assigned.
- diphosphate + a CMP-N-acyl-beta-neuraminate <-> an N-acylneuraminate + CTP in the cytosol. MNXR107609_c, no gene assigned.
- an N-acylneuraminate + phosphate <-> H2O + an N-acylneuraminate 9-phosphate in the cytosol. MNXR107607_c, no gene assigned.
- an N-acylneuraminate 9-phosphate + phosphate <-> H2O + an N-acyl-D-mannosamine 6-phosphate + phosphoenolpyruvate in the cytosol. MNXR107715_c, no gene assigned.
- an N-acyl-D-mannosamine + ATP <-> H(+) + an N-acyl-D-mannosamine 6-phosphate + ADP in the cytosol. MNXR107642_c, no gene assigned.
- an N-acyl-D-mannosamine 6-phosphate <-> an N-acyl-D-glucosamine 6-phosphate in the cytosol. MNXR107716_c, no gene assigned.
- H2O + Iminoerythrose 4-phosphate + phosphoenolpyruvate <-> AminoDAHP + phosphate in the cytosol. MNXR110377_c, no gene assigned.
- AminoDAHP <-> AminoDHQ + phosphate in the cytosol. MNXR110378_c, no gene assigned.
- H2O + 5-deoxy-5-amino-3-dehydroshikimate <-> AminoDHQ in the cytosol. MNXR139456_c, no gene assigned.
- (2R)-O-phospho-3-sulfolactate <-> H(+) + sulfite + phosphoenolpyruvate in the cytosol. MNXR111106_c, no gene assigned.
- 2 H(+) + sulfite + cis-1,2-dithiane-4,5-diol + hydrogen sulfide <-> thiosulfate + dithioerythritol in the cytosol. MNXR109300_c, no gene assigned.
- tetrathionate + 6-decylubiquinol <-> 2 thiosulfate + 6-decylubiquinone in the cytosol. MNXR110871_c, no gene assigned.
- 2 H(+) + sulfite + a menaquinone + hydrogen sulfide <-> thiosulfate + a menaquinol in the cytosol. MNXR113515_c, no gene assigned.
- 2 H(+) + tetrathionate + 2 e(-) <-> 2 thiosulfate in the cytosol. MNXR113516_c, no gene assigned.
- H(+) + sulfite + thioredoxin disulfide + hydrogen sulfide <-> thiosulfate + thioredoxin in the cytosol. MNXR123290_c, no gene assigned.
- 2 H(+) + sulfite + a 1,4-benzoquinone + hydrogen sulfide <-> thiosulfate + a 1,4-benzoquinol in the cytosol. MNXR129140_c, no gene assigned.
- 2 H(+) + sulfite + thiocyanate <-> hydrogen cyanide + thiosulfate in the cytosol. MNXR138187_c, no gene assigned.
- hydrogen cyanide + D-glucose + 4-hydroxybenzaldehyde <-> H2O + (R)-4-hydroxymandelonitrile beta-D-glucoside in the cytosol. MNXR118194_c, no gene assigned.
- H(+) + UDP + (R)-4-hydroxymandelonitrile beta-D-glucoside <-> UDP-D-glucose + (R)-4-hydroxymandelonitrile in the cytosol. MNXR143741_c, no gene assigned.
- R1 glucosyl inner core oligosaccharide lipid A + UDP-D-glucose <-> H(+) + R1 glucosyl glucosyl inner core oligosaccharide lipid A + UDP in the cytosol. MNXR143134_c, no gene assigned.
- R1 glucosyl inner core oligosaccharide lipid A with laurate + UDP-D-glucose <-> H(+) + R1 glucosyl glucosyl inner core oligosaccharide lipid A with laurate + UDP in the cytosol. MNXR143135_c, no gene assigned.
- H(+) + Glucosyl-heptosyl-heptosyl-kdo2-lipidA + UDP <-> (heptosyl)2-(Kdo)2-lipid A + UDP-D-glucose in the cytosol. MNXR143140_c, no gene assigned.
- KO-KDO-laur-hde-lipid4 + ADP-D-glycero-beta-D-manno-heptose + UDP-N-acetyl-alpha-D-glucosamine + UDP-D-glucose + 3 ADP-L-glycero-beta-D-manno-heptose + UDP-alpha-D-galactose <-> 7 H(+) + LPS with hexaacyl lipidA + 3 UDP + 4 ADP in the cytosol. MNXR143200_c, no gene assigned.
- KO-KDO-pentaacyl-lipid4 + ADP-D-glycero-beta-D-manno-heptose + UDP-N-acetyl-alpha-D-glucosamine + UDP-D-glucose + 3 ADP-L-glycero-beta-D-manno-heptose + UDP-alpha-D-galactose <-> 7 H(+) + LPS with pentaacyl lipidA + 3 UDP + 4 ADP in the cytosol. MNXR143201_c, no gene assigned.
- KO-KDO-LIPID A + ADP-D-glycero-beta-D-manno-heptose + UDP-N-acetyl-alpha-D-glucosamine + UDP-D-glucose + 3 ADP-L-glycero-beta-D-manno-heptose <-> 6 H(+) + LPS with tetraacyl lipidA + 2 UDP + 4 ADP in the cytosol. MNXR143202_c, no gene assigned.
- H(+) + UDP + glucosyl-O-acetyl-rhamanosyl-N-acetylglucosamyl-undecaprenyl diphosphate <-> O-acetyl-rhamanosyl-N-acetylglucosamyl-undecaprenyl diphosphate + UDP-D-glucose in the cytosol. MNXR143258_c, no gene assigned.
- H(+) + sucrose 6(F)-phosphate + UDP <-> UDP-D-glucose + beta-D-fructose 6-phosphate in the cytosol. MNXR143398_c, no gene assigned.
- D-glucopyranose 6-phosphate + UDP-D-glucose <-> H(+) + UDP + alpha,alpha-trehalose 6-phosphate in the cytosol. MNXR143415_c, no gene assigned.
- D-glucopyranose 6-phosphate + beta-D-glucose 1-phosphate <-> alpha,alpha-trehalose 6-phosphate + phosphate in the cytosol. MNXR109822_c, no gene assigned.
- alpha,alpha-trehalose 6-phosphate + phosphate <-> beta-D-glucose 6-phosphate + beta-D-glucose 1-phosphate in the cytosol. MNXR115126_c, no gene assigned.
- beta-D-glucose 6-phosphate <-> beta-D-glucose 1-phosphate in the cytosol. MNXR102549_c, no gene assigned.
- L-rhamnose + beta-D-glucose 1-phosphate <-> phosphate + 3-O-alpha-D-glucopyranosyl-L-rhamnose in the cytosol. MNXR113473_c, no gene assigned.
- 2-O-(alpha-D-glucopyranosyl)glycerol + phosphate <-> beta-D-glucose 1-phosphate + glycerol in the cytosol. MNXR114427_c, no gene assigned.
- D-glucopyranose 6-phosphate <-> beta-D-glucose 1-phosphate in the cytosol. MNXR114608_c, no gene assigned.
- selaginose + phosphate <-> alpha,alpha-trehalose + beta-D-glucose 1-phosphate in the cytosol. MNXR119312_c, no gene assigned.
- CoA + 2-O-hexadecanoyl-alpha,alpha-trehalose <-> alpha,alpha-trehalose + hexadecanoyl-CoA in the cytosol. MNXR120717_c, no gene assigned.
- H(+) + alpha,alpha-trehalose + a ribonucleoside 5'-diphosphate <-> D-glucose + an NDP-alpha-D-glucose in the cytosol. MNXR122892_c, no gene assigned.
- 1-O-sinapoyl-beta-D-glucose + (S)-malate <-> D-glucose + sinapoyl (S)-malate in the cytosol. MNXR115078_c, no gene assigned.
- 3 isoprimeverose + D-glucose <-> 3 H2O + XXXG xyloglucan oligosaccharide in the cytosol. MNXR115326_c, no gene assigned.
- alpha-D-xylosyl-(1->6)-beta-D-glucosyl- (1->4)-beta-D-glucose + alpha-D-xylosyl-(1->6)-beta-D-glucosyl- (1->4)-beta-D-glucosyl-(6->1)-alpha-D-xylose <-> H2O + XXXG xyloglucan oligosaccharide in the cytosol. MNXR115346_c, no gene assigned.
- 6-phospho-beta-D-glucosyl-(1->4)-D-glucose + H2O <-> D-glucopyranose 6-phosphate + D-glucose in the cytosol. MNXR115634_c, no gene assigned.
- D-glucopyranose 6-phosphate + L-lysine <-> fructoselysine-6-phosphate + H2O in the cytosol. MNXR111704_c, no gene assigned.
- D-fructosyl-L-lysine + ATP <-> H(+) + fructoselysine-6-phosphate + ADP in the cytosol. MNXR111703_c, no gene assigned.
- fructoselysine-6-phosphate + H2O <-> beta-D-glucose 6-phosphate + L-lysine in the cytosol. MNXR123421_c, no gene assigned.
- beta-D-glucose + ATP <-> H(+) + beta-D-glucose 6-phosphate + ADP in the cytosol. MNXR107081_c, no gene assigned.
- beta-D-glucose + ADP <-> H(+) + AMP + beta-D-glucose 6-phosphate in the cytosol. MNXR112530_c, no gene assigned.
- methanol + beta-D-glucose 6-phosphate <-> H2O + methyl beta-D-glucoside 6-phosphate in the cytosol. MNXR123355_c, no gene assigned.
- D-fructofuranose 6-phosphate <-> beta-D-glucose 6-phosphate in the cytosol. MNXR134357_c, no gene assigned.
- beta-D-glucose 6-phosphate <-> D-glucopyranose 1-phosphate(2-) in the cytosol. MNXR136808_c, no gene assigned.
- H(+) + GDP + D-glucopyranose 1-phosphate(2-) <-> phosphate + GDP-alpha-D-glucose in the cytosol. MNXR113160_c, no gene assigned.
- H(+) + GDP + alpha,alpha-trehalose 6-phosphate <-> alpha-D-glucose 6-phosphate + GDP-alpha-D-glucose in the cytosol. MNXR115143_c, no gene assigned.
- H(+) + alpha,alpha-trehalose 6-phosphate + ADP <-> alpha-D-glucose 6-phosphate + ADP-alpha-D-glucose in the cytosol. MNXR121971_c, no gene assigned.
- turanose 6'-phosphate + H2O <-> D-fructose + alpha-D-glucose 6-phosphate in the cytosol. MNXR131798_c, no gene assigned.
- D-fructose + an acyl phosphate <-> H(+) + D-fructofuranose 6-phosphate + a fatty acid in the cytosol. MNXR111951_c, no gene assigned.
- H(+) + NADH + D-fructofuranose 6-phosphate <-> D-sorbitol 6-phosphate + NAD(+) in the cytosol. MNXR110835_c, no gene assigned.
- Protein histidine + D-sorbitol 6-phosphate <-> D-sorbitol + Protein N-pros-phosphohistidine in the cytosol. MNXR109858_c, no gene assigned.
- H(+) + L-sorbopyranose + NADPH <-> D-sorbitol + NADP(+) in the cytosol. MNXR111009_c, no gene assigned.
- H(+) + keto-L-sorbose + NADPH <-> D-sorbitol + NADP(+) in the cytosol. MNXR114895_c, no gene assigned.
- H(+) + NADPH + L-xylo-3-hexulose <-> D-sorbitol + NADP(+) in the cytosol. MNXR117338_c, no gene assigned.
- Kaur-16-en-18-al + 2 H2O + NADP(+) <-> H(+) + Kaur-16-en-18-ol + O2 + NADPH in the cytosol. MNXR110113_c, no gene assigned.
- ent-kaur-16-en-19-oate + H2O + NADP(+) <-> Kaur-16-en-18-al + O2 + NADPH in the cytosol. MNXR110114_c, no gene assigned.
- ent-7alpha-hydroxykaur-16-en-19-oate + H2O + NADP(+) <-> H(+) + ent-kaur-16-en-19-oate + O2 + NADPH in the cytosol. MNXR110115_c, no gene assigned.
- H(+) + ent-kaur-16-en-19-oate + O2 + NADPH <-> H2O + NADP(+) + Steviol in the cytosol. MNXR118132_c, no gene assigned.
- gibberellin A12 aldehyde + 2 H2O + NADP(+) <-> H(+) + ent-7alpha-hydroxykaur-16-en-19-oate + O2 + NADPH in the cytosol. MNXR110116_c, no gene assigned.
- 6beta,7beta-Dihydroxykaurenoic acid + H2O + NADP(+) <-> H(+) + ent-7alpha-hydroxykaur-16-en-19-oate + O2 + NADPH in the cytosol. MNXR110117_c, no gene assigned.
- H(+) + taxa-4(20),11-dien-5alpha-ol + O2 + NADPH <-> H2O + taxa-4(20),11-dien-5alpha,13alpha-diol + NADP(+) in the cytosol. MNXR110128_c, no gene assigned.
- abieta-7,13-dien-18-ol + H2O + NADP(+) <-> H(+) + abieta-7,13-diene + O2 + NADPH in the cytosol. MNXR110171_c, no gene assigned.
- abieta-7,13-dien-18-al + 2 H2O + NADP(+) <-> H(+) + abieta-7,13-dien-18-ol + O2 + NADPH in the cytosol. MNXR110174_c, no gene assigned.
- H(+) + abieta-7,13-dien-18-ol + O2 + NADPH <-> H2O + abieta-7,13-dien-18,18-diol + NADP(+) in the cytosol. MNXR113458_c, no gene assigned.
- abieta-7,13-dien-18-al + H2O <-> abieta-7,13-dien-18,18-diol in the cytosol. MNXR113459_c, no gene assigned.
- H(+) + (1R,4S)-isodihydrocarvone + O2 + NADPH <-> H2O + (4S,7R)-4-isopropenyl-7-methyloxepan-2-one + NADP(+) in the cytosol. MNXR110204_c, no gene assigned.
- H(+) + (3S)-6-Hydroxy-3-isopropenyl-heptanoate <-> H2O + (4S,7R)-4-isopropenyl-7-methyloxepan-2-one in the cytosol. MNXR110209_c, no gene assigned.
- H(+) + (3S,6R)-6-hydroxy-3-isopropenylheptanoate <-> H2O + (4S,7R)-4-isopropenyl-7-methyloxepan-2-one in the cytosol. MNXR122810_c, no gene assigned.
- H(+) + (1S,4R)-isodihydrocarvone + O2 + NADPH <-> H2O + NADP(+) + (3S,6R)-6-isopropenyl-3-methyloxepan-2-one in the cytosol. MNXR110205_c, no gene assigned.
- H(+) + (5R)-6-Hydroxy-5-isopropenyl-2-methylhexanoate <-> H2O + (3S,6R)-6-isopropenyl-3-methyloxepan-2-one in the cytosol. MNXR110208_c, no gene assigned.
- H(+) + (1S,4S)-dihydrocarvone + O2 + NADPH <-> H2O + NADP(+) + (3S,6S)-6-isopropenyl-3-methyloxepan-2-one in the cytosol. MNXR110206_c, no gene assigned.
- H(+) + (5S)-6-Hydroxy-5-isopropenyl-2-methylhexanoate <-> H2O + (3S,6S)-6-isopropenyl-3-methyloxepan-2-one in the cytosol. MNXR110210_c, no gene assigned.
- H(+) + (6R)-isoperitenone + NADPH <-> (2R,5R)-isopulegone + NADP(+) in the cytosol. MNXR110233_c, no gene assigned.
- (R)-pulegone <-> (2R,5R)-isopulegone in the cytosol. MNXR110234_c, no gene assigned.
- H(+) + NADPH + isopiperitenone <-> (2R,5R)-isopulegone + NADP(+) in the cytosol. MNXR137900_c, no gene assigned.
- (2S,5R)-menthone + NADP(+) <-> H(+) + (R)-pulegone + NADPH in the cytosol. MNXR110235_c, no gene assigned.
- H(+) + (R)-pulegone + NADPH <-> (2R,5R)-isomenthone + NADP(+) in the cytosol. MNXR110236_c, no gene assigned.
- H(+) + (2R,5R)-isomenthone + NADPH <-> NADP(+) + (+)-isomenthol in the cytosol. MNXR121787_c, no gene assigned.
- 20-oxo-5-O-beta-D-mycaminosyltylonolide + 3 H2O + 2 NADP(+) <-> 2 H(+) + 2 O2 + 2 NADPH + 5-O-beta-D-mycaminosyltylactone in the cytosol. MNXR110254_c, no gene assigned.
- 20-hydroxy-5-O-mycaminosyltylactone + H2O + NADP(+) <-> H(+) + O2 + NADPH + 5-O-beta-D-mycaminosyltylactone in the cytosol. MNXR119110_c, no gene assigned.
- 2 H(+) + 2 O2 + 8,8a-Deoxyoleandolide + 2 NADPH <-> 3 H2O + 2 NADP(+) + oleandolide in the cytosol. MNXR110259_c, no gene assigned.
- H2O + oleandolide <-> O2 + 8,8a-Deoxyoleandolide in the cytosol. MNXR117802_c, no gene assigned.
- 7 CoA + 6 CO2 + H2O + 6 NADP(+) + 8,8a-Deoxyoleandolide <-> 12 H(+) + acetyl-CoA + 6 NADPH + 6 (S)-methylmalonyl-CoA in the cytosol. MNXR117803_c, no gene assigned.
- CoA + L-Rha-beta-(1,6)-Glc-beta-(1,6)-Glc-alpha-(1,4)-GlcA-beta-(1,2)-NAc-D-Man-alpha-(1,3)-D-Glc-beta-(1,4)-Nac-Glc-alpha-1-diphosphoundecaprenol <-> L-Rha-beta-(1,6)-Glc-beta-(1,6)-Glc-alpha-(1,4)-GlcA-beta-(1,2)-NAc-D-Man-alpha-(1,3)-D-Glc-beta-(1,4)-Glc-alpha-1-diphosphoundecaprenol + acetyl-CoA in the cytosol. MNXR117171_c, no gene assigned.
- GDP-D-glucosamine + acetyl-CoA <-> H(+) + GDP-N-acetyl-D-glucosamine + CoA in the cytosol. MNXR117429_c, no gene assigned.
- GDP-2-acetamido-2,6-dideoxy-alpha-D-xylo-hexos-4-ulose + H2O <-> GDP-N-acetyl-D-glucosamine in the cytosol. MNXR117430_c, no gene assigned.
- GDP-4-amino-4,6-dideoxy-alpha-D-N-acetylglucosamine + acetyl-CoA <-> H(+) + GDP-N,N'-diacetylbacillosamine + CoA in the cytosol. MNXR117432_c, no gene assigned.
- GDP-N,N'-diacetylbacillosamine + H2O <-> H(+) + GDP + 2,4-diacetamido-2,4,6-trideoxy-alpha-D-mannopyranose in the cytosol. MNXR117433_c, no gene assigned.
- H(+) + UDP + 2,4-diacetamido-2,4,6-trideoxy-alpha-D-mannopyranose <-> H2O + UDP-N,N'-diacetylbacillosamine in the cytosol. MNXR113552_c, no gene assigned.
- UMP + N,N'-diacetyl-alpha-D-bacillosaminyl-diphospho-tritrans,heptacis-undecaprenol <-> UDP-N,N'-diacetylbacillosamine + tritrans,heptacis-undecaprenyl phosphate in the cytosol. MNXR113549_c, no gene assigned.
- N,N-diacetyllegionaminate + phosphate <-> H2O + phosphoenolpyruvate + 2,4-diacetamido-2,4,6-trideoxy-alpha-D-mannopyranose in the cytosol. MNXR113660_c, no gene assigned.
- beta-D-Man-(1->4)-beta-D-GlcA-(1->2)-alpha-D-Man-(1->3)-beta-D-Glc-(1->4)-alpha-D-Glc-1-diphospho-di-trans,octa-cis-undecaprenol + phosphoenolpyruvate <-> 4,6-Me(COOH)C-beta-D-Man-(1->4)-beta-D-GlcA-(1->2)-alpha-D-Man-(1->3)-beta-D-Glc-(1->4)-alpha-D-Glc-1-diphospho-di-trans,octa-cis-undecaprenol + phosphate in the cytosol. MNXR113167_c, no gene assigned.
- H2O + 2,4-diacetamido-2,4,6-trideoxy-beta-L-altrose + phosphoenolpyruvate <-> pseudaminate + phosphate in the cytosol. MNXR113242_c, no gene assigned.
- diphosphate + CMP-pseudaminate <-> pseudaminate + CTP in the cytosol. MNXR113244_c, no gene assigned.
- diphosphate + CDP-ribitol <-> H(+) + D-ribitol 5-phosphate + CTP in the cytosol. MNXR107827_c, no gene assigned.
- D-ribitol 5-phosphate + H2O <-> D-ribitol + phosphate in the cytosol. MNXR128691_c, no gene assigned.
- D-ribitol 1-phosphate + H2O <-> D-ribitol + phosphate in the cytosol. MNXR128692_c, no gene assigned.
- D-ribitol + NADP(+) <-> H(+) + D-ribose + NADPH in the cytosol. MNXR132925_c, no gene assigned.
- D-ribose + 1-methyladenine <-> H2O + 1-methyladenosine in the cytosol. MNXR108503_c, no gene assigned.
- beta-D-ribosylnicotinate + H2O <-> H(+) + D-ribose + nicotinate in the cytosol. MNXR113431_c, no gene assigned.
- H(+) + NADH + D-ribono-1,4-lactone <-> D-ribose + NAD(+) in the cytosol. MNXR126973_c, no gene assigned.
- H(+) + D-ribono-1,4-lactone + NADPH <-> D-ribose + NADP(+) in the cytosol. MNXR130294_c, no gene assigned.
- H(+) + D-ribose 1-phosphate + ADP <-> D-ribose + ATP in the cytosol. MNXR131176_c, no gene assigned.
- H(+) + ADP + D-ribose 5-phosphate <-> D-ribose + ATP in the cytosol. MNXR141200_c, no gene assigned.
- D-ribose + phosphate <-> H2O + D-ribose 5-phosphate in the cytosol. MNXR141294_c, no gene assigned.
- 2 H(+) + AMP + D-ribose 5-phosphate <-> H2O + ADP-D-ribose in the cytosol. MNXR141186_c, no gene assigned.
- H2O + cyclic ADP-ribose <-> ADP-D-ribose in the cytosol. MNXR113954_c, no gene assigned.
- H2O + ADP-D-ribose 1''-phosphate <-> ADP-D-ribose + phosphate in the cytosol. MNXR116282_c, no gene assigned.
- N(omega)-(ADP-D-ribosyl)-L-arginine residue + H2O <-> ADP-D-ribose + L-arginine residue in the cytosol. MNXR125778_c, no gene assigned.
- 2 H(+) + AMP + D-ribose 1-phosphate <-> H2O + ADP-D-ribose in the cytosol. MNXR132688_c, no gene assigned.
- H(+) + ADP + D-ribose 5-phosphate <-> ADP-D-ribose + phosphate in the cytosol. MNXR141206_c, no gene assigned.
- diphosphate + ADP-D-ribose <-> H(+) + ATP + D-ribose 5-phosphate in the cytosol. MNXR141385_c, no gene assigned.
- D-xylulose 5-phosphate + D-ribose 5-phosphate <-> D-sedoheptulose 7-phosphate + D-glyceraldehyde 3-phosphate in the cytosol. MNXR141187_c, no gene assigned.
- D-fructofuranose 6-phosphate + D-erythrose 4-phosphate <-> D-sedoheptulose 7-phosphate + D-glyceraldehyde 3-phosphate in the cytosol. MNXR112107_c, no gene assigned.
- D-sedoheptulose 7-phosphate <-> D-glycero-alpha-D-manno-heptose 7-phosphate in the cytosol. MNXR113173_c, no gene assigned.
- H(+) + D-glycero-alpha-D-manno-heptose 1,7-bisphosphate + ADP <-> ATP + D-glycero-alpha-D-manno-heptose 7-phosphate in the cytosol. MNXR113174_c, no gene assigned.
- 2 D-sedoheptulose 7-phosphate <-> D-glycero-alpha-D-manno-heptose 7-phosphate + D-glycero-beta-D-manno-heptose 7-phosphate in the cytosol. MNXR141291_c, no gene assigned.
- D-sedoheptulose 7-phosphate <-> D-glycero-beta-D-manno-heptose 7-phosphate in the cytosol. MNXR139387_c, no gene assigned.
- H(+) + D-glycero-beta-D-manno-heptose 1,7-bisphosphate + ADP <-> ATP + D-glycero-beta-D-manno-heptose 7-phosphate in the cytosol. MNXR139388_c, no gene assigned.
- H(+) + D-glycero-D-manno-heptose 1,7-bisphosphate + ADP <-> ATP + D-glycero-beta-D-manno-heptose 7-phosphate in the cytosol. MNXR143147_c, no gene assigned.
- H(+) + D-glycero-alpha-D-manno-heptose 1,7-bisphosphate + ADP <-> ATP + D-glycero-beta-D-manno-heptose 7-phosphate in the cytosol. MNXR143808_c, no gene assigned.
- 2-epi-valiolone + phosphate <-> D-sedoheptulose 7-phosphate in the cytosol. MNXR114624_c, no gene assigned.
- D-erythrose 4-phosphate + keto-D-fructose 6-phosphate <-> D-sedoheptulose 7-phosphate + D-glyceraldehyde 3-phosphate in the cytosol. MNXR124173_c, no gene assigned.
- D-sedoheptulose 7-phosphate <-> phosphate + 2-epi-5-epi-valiolone in the cytosol. MNXR128145_c, no gene assigned.
- alpha-D-sedoheptulopyranose 7-phosphate <-> phosphate + 2-epi-5-epi-valiolone in the cytosol. MNXR114246_c, no gene assigned.
- 5-epi-valiolone <-> 2-epi-5-epi-valiolone in the cytosol. MNXR114381_c, no gene assigned.
- H(+) + 2-epi-5-epi-valiolone 7-phosphate + ADP <-> ATP + 2-epi-5-epi-valiolone in the cytosol. MNXR114483_c, no gene assigned.
- 2 H(+) + NADH + desmethyl gadusol <-> NAD(+) + 2-epi-5-epi-valiolone in the cytosol. MNXR140664_c, no gene assigned.
- H(+) + NADH + O2 + 2,6-dichlorophenol <-> H2O + 2,6-dichlorohydroquinone + NAD(+) in the cytosol. MNXR109595_c, no gene assigned.
- H(+) + glutathione disulfide + 2,6-dichlorohydroquinone + chloride <-> 2,3,6-Trichlorohydroquinone + 2 glutathione in the cytosol. MNXR109551_c, no gene assigned.
- glutathione disulfide + H2O + methylarsonous acid <-> H(+) + methylarsonate + 2 glutathione in the cytosol. MNXR109804_c, no gene assigned.
- (1S,2R)-Naphthalene 1,2-oxide + glutathione <-> (1R)-Glutathionyl-(2R)-hydroxy-1,2-dihydronaphthalene in the cytosol. MNXR110716_c, no gene assigned.
- (1S,2R)-Naphthalene 1,2-oxide + glutathione <-> (1S)-Hydroxy-(2S)-glutathionyl-1,2-dihydronaphthalene in the cytosol. MNXR110717_c, no gene assigned.
- 1-Nitronaphthalene-7,8-oxide + glutathione <-> 1-Nitro-7-hydroxy-8-glutathionyl-7,8-dihydronaphthalene in the cytosol. MNXR110735_c, no gene assigned.
- 1-Nitronaphthalene-7,8-oxide + glutathione <-> 1-Nitro-7-glutathionyl-8-hydroxy-7,8-dihydronaphthalene in the cytosol. MNXR110736_c, no gene assigned.
- 1-Nitronaphthalene-5,6-oxide + glutathione <-> 1-Nitro-5-hydroxy-6-glutathionyl-5,6-dihydronaphthalene in the cytosol. MNXR110737_c, no gene assigned.
- 1-Nitronaphthalene-5,6-oxide + glutathione <-> 1-Nitro-5-glutathionyl-6-hydroxy-5,6-dihydronaphthalene in the cytosol. MNXR110738_c, no gene assigned.
- Bromobenzene-3,4-oxide + glutathione <-> 3,4-Dihydro-3-hydroxy-4-S-glutathionyl bromobenzene in the cytosol. MNXR110777_c, no gene assigned.
- Bromobenzene-2,3-oxide + glutathione <-> 2,3-Dihydro-2-S-glutathionyl-3-hydroxy bromobenzene in the cytosol. MNXR110778_c, no gene assigned.
- 4,5-Dihydro-4-hydroxy-5-S-glutathionyl-benzo[a]pyrene <-> glutathione + Benzo[a]pyrene-4,5-oxide in the cytosol. MNXR110791_c, no gene assigned.
- 7,8-dihydro-7-hydroxy-8S-glutathionylbenzo[a]pyrene + H2O <-> Benzo[a]pyrene-7,8-diol + glutathione in the cytosol. MNXR110792_c, no gene assigned.
- H2O + Benzo[a]pyrene-7,8-oxide <-> Benzo[a]pyrene-7,8-diol in the cytosol. MNXR110790_c, no gene assigned.
- benzo[a]pyrene diol epoxide I + H2O + NADP(+) <-> H(+) + O2 + Benzo[a]pyrene-7,8-diol + NADPH in the cytosol. MNXR110793_c, no gene assigned.
- S-(2,2-Dichloro-1-hydroxy)ethyl glutathione <-> 2,2-Dichloroacetaldehyde + glutathione in the cytosol. MNXR110799_c, no gene assigned.
- H(+) + O2 + 1,1-dichloroethene + NADPH <-> H2O + NADP(+) + 2,2-Dichloroacetaldehyde in the cytosol. MNXR110796_c, no gene assigned.
- H2O + 2,2-Dichloroacetaldehyde <-> 2,2-Dichloro-1,1-ethanediol in the cytosol. MNXR110803_c, no gene assigned.
- H(+) + 10-deoxymethymycin + O2 + NADPH <-> H2O + NADP(+) + neomethymycin in the cytosol. MNXR110267_c, no gene assigned.
- H(+) + 10-deoxymethymycin + O2 + NADPH <-> H2O + NADP(+) + methymycin in the cytosol. MNXR110268_c, no gene assigned.
- H(+) + O2 + NADPH + narbomycin <-> H2O + NADP(+) + pikromycin in the cytosol. MNXR110269_c, no gene assigned.
- H(+) + NADPH + 5-Oxoavermectin ''2a'' aglycone <-> NADP(+) + Avermectin B2a aglycone in the cytosol. MNXR110277_c, no gene assigned.
- H(+) + NADPH + 5-Oxoavermectin ''1a'' aglycone <-> NADP(+) + Avermectin B1a aglycone in the cytosol. MNXR110278_c, no gene assigned.
- H(+) + NADPH + 5-Oxoavermectin ''2b'' aglycone <-> NADP(+) + Avermectin B2b aglycone in the cytosol. MNXR110279_c, no gene assigned.
- H(+) + NADPH + 5-Oxoavermectin ''1b'' aglycone <-> NADP(+) + Avermectin B1b aglycone in the cytosol. MNXR110280_c, no gene assigned.
- H(+) + 2,3-trans-3,4-cis-leucocyanidin + NADPH <-> H2O + (2R,3S)-catechin + NADP(+) in the cytosol. MNXR110325_c, no gene assigned.
- 3 H(+) + 2 NADPH + cyanidin <-> (2R,3S)-catechin + 2 NADP(+) in the cytosol. MNXR143989_c, no gene assigned.
- (+)-gallocatechin + H2O + NADP(+) <-> H(+) + (2R,3S,4S)-leucodelphinidin + NADPH in the cytosol. MNXR110326_c, no gene assigned.
- H(+) + NADPH + (+)-dihydromyricetin <-> (2R,3S,4S)-leucodelphinidin + NADP(+) in the cytosol. MNXR140795_c, no gene assigned.
- 3 H(+) + pelargonidin + 2 NADPH <-> 2 NADP(+) + (-)-epiafzelechin in the cytosol. MNXR110334_c, no gene assigned.
- 3 H(+) + delphinidin + 2 NADPH <-> 2 NADP(+) + (-)-epigallocatechin in the cytosol. MNXR110336_c, no gene assigned.
- biochanin A + O2 + NADPH <-> H2O + NADP(+) + 2'-hydroxybiochanin A in the cytosol. MNXR110350_c, no gene assigned.
- 2 H(+) + NADPH + 2'-hydroxybiochanin A <-> NADP(+) + ferreirin in the cytosol. MNXR110352_c, no gene assigned.
- CoA + (E)-5-hydroxyconiferaldehyde + NADP(+) <-> H(+) + 5-hydroxyferuloyl-CoA + NADPH in the cytosol. MNXR110356_c, no gene assigned.
- diphosphate + AMP + 5-hydroxyferuloyl-CoA <-> CoA + ATP + 5-hydroxyferulic acid in the cytosol. MNXR110369_c, no gene assigned.
- H(+) + O2 + ferulate + NADPH <-> H2O + 5-hydroxyferulic acid + NADP(+) in the cytosol. MNXR111075_c, no gene assigned.
- H(+) + (E)-5-hydroxyconiferaldehyde + NADPH <-> (E)-5-hydroxyconiferyl alcohol + NADP(+) in the cytosol. MNXR110357_c, no gene assigned.
- H(+) + O2 + NADPH + (E)-coniferol <-> H2O + (E)-5-hydroxyconiferyl alcohol + NADP(+) in the cytosol. MNXR110360_c, no gene assigned.
- H(+) + O2 + NADPH + (E)-coniferyl aldehyde <-> H2O + (E)-5-hydroxyconiferaldehyde + NADP(+) in the cytosol. MNXR110359_c, no gene assigned.
- H(+) + trans-4-coumaroylshikimate + O2 + NADPH <-> H2O + trans-5-O-caffeoyl-shikimate + NADP(+) in the cytosol. MNXR110368_c, no gene assigned.
- H(+) + shikimate + trans-caffeate <-> H2O + trans-5-O-caffeoyl-shikimate in the cytosol. MNXR114021_c, no gene assigned.
- H(+) + daidzein + O2 + NADPH <-> H2O + 2'-hydroxydaidzein + NADP(+) in the cytosol. MNXR110388_c, no gene assigned.
- H(+) + 2-hydroxycyclohexan-1-one + O2 + NADPH <-> H2O + NADP(+) + 2-hydroxyhexano-6-lactone in the cytosol. MNXR110400_c, no gene assigned.
- dTDP-beta-L-4-epi-vancosamine + NADP(+) <-> H(+) + dTDP-L-4-oxovancosamine + NADPH in the cytosol. MNXR110407_c, no gene assigned.
- dTDP-L-4-oxovancosamine <-> dTDP-3-amino-2,3,6-trideoxy-C-methyl-D-erythro-hexopyranos-4-ulose in the cytosol. MNXR110406_c, no gene assigned.
- H(+) + NADPH + 18-Carbamoyl-3,5,7,9,11,13,15,17-octaoxo-octadecanoyl-[acp] <-> NADP(+) + 18-Carbamoyl-9-hydroxy-3,5,7,11,13,15,17-octaoxo-octadecanoyl-[acp] in the cytosol. MNXR110416_c, no gene assigned.
- Auramycinone + NADP(+) <-> 2 H(+) + NADPH + Auraviketone in the cytosol. MNXR110443_c, no gene assigned.
- methyl nogalonate <-> Auraviketone in the cytosol. MNXR110442_c, no gene assigned.
- 2 H(+) + NADPH + aklaviketone <-> NADP(+) + aklavinone in the cytosol. MNXR110448_c, no gene assigned.
- H(+) + O2 + NADPH + 13-deoxydaunorubicin <-> H2O + NADP(+) + 13-dihydrodaunorubicin in the cytosol. MNXR110454_c, no gene assigned.
- H(+) + O2 + NADPH + 13-dihydrodaunorubicin <-> 2 H2O + daunorubicin + NADP(+) in the cytosol. MNXR110455_c, no gene assigned.
- H(+) + daunorubicin + O2 + NADPH <-> H2O + doxorubicin + NADP(+) in the cytosol. MNXR110456_c, no gene assigned.
- doxorubicinol + NADP(+) <-> H(+) + doxorubicin + NADPH in the cytosol. MNXR124581_c, no gene assigned.
- H(+) + O2 + 13-Deoxycarminomycin + NADPH <-> H2O + NADP(+) + 13-Dihydrocarminomycin in the cytosol. MNXR110457_c, no gene assigned.
- H(+) + O2 + NADPH + 13-Dihydrocarminomycin <-> 2 H2O + NADP(+) + carminomycin in the cytosol. MNXR110458_c, no gene assigned.
- tetracenomycin C + H2O + 2 NADP(+) <-> 2 H(+) + 2 O2 + tetracenomycin A2 + 2 NADPH in the cytosol. MNXR110470_c, no gene assigned.
- 4-hydroxytetracenomycin A2 + H2O + NADP(+) <-> H(+) + O2 + tetracenomycin A2 + NADPH in the cytosol. MNXR121408_c, no gene assigned.
- tetracenomycin C + H2O + 2 NAD(+) <-> 2 H(+) + 2 NADH + 2 O2 + tetracenomycin A2 in the cytosol. MNXR127962_c, no gene assigned.
- H(+) + O2 + NADPH + 4-ethylphenol <-> H2O + NADP(+) + 4-(1-hydroxyethyl)phenol in the cytosol. MNXR110618_c, no gene assigned.
- H(+) + NADH + 4'-hydroxyacetophenone <-> 4-(1-hydroxyethyl)phenol + NAD(+) in the cytosol. MNXR110619_c, no gene assigned.
- H(+) + NADH + streptomycin 6-phosphate <-> dihydrostreptomycin 6-phosphate(1+) + NAD(+) in the cytosol. MNXR109649_c, no gene assigned.
- H(+) + dihydrostreptomycin 3'alpha,6-bisphosphate(1-) + ADP <-> dihydrostreptomycin 6-phosphate(1+) + ATP in the cytosol. MNXR108143_c, no gene assigned.
- H(+) + dihydrostreptomycin 6-phosphate(1+) + a ribonucleoside 5'-diphosphate <-> O-(1->4)-alpha-L-dihydrostreptosyl-streptidine 6-phosphate + NDP-N-methyl-L-glucosamine in the cytosol. MNXR110182_c, no gene assigned.
- CDP-N-methyl-L-glucosamine + O-(1->4)-alpha-L-dihydrostreptosyl-streptidine 6-phosphate <-> H(+) + CDP + dihydrostreptomycin 6-phosphate(1+) in the cytosol. MNXR122838_c, no gene assigned.
- H(+) + CDP + a 1,2-diacyl-sn-glycero-3-phosphate <-> a 1,2-diacyl-sn-glycerol + CTP in the cytosol. MNXR113341_c, no gene assigned.
- a phosphatidylglycerol + H2O <-> H(+) + a 1,2-diacyl-sn-glycerol + sn-glycerol 3-phosphate in the cytosol. MNXR107280_c, no gene assigned.
- H2O + a 1,2-diacyl-sn-glycero-3-phosphate <-> a 1,2-diacyl-sn-glycerol + phosphate in the cytosol. MNXR107398_c, no gene assigned.
- H(+) + ADP + a 1,2-diacyl-sn-glycero-3-phosphate <-> ATP + a 1,2-diacyl-sn-glycerol in the cytosol. MNXR107399_c, no gene assigned.
- H(+) + UDP + a 1,2-diacyl-3-O-(beta-D-galactosyl)-sn-glycerol <-> a 1,2-diacyl-sn-glycerol + UDP-alpha-D-galactose in the cytosol. MNXR107671_c, no gene assigned.
- a 1,2-diacyl-3-O-[beta-D-galactosyl-(1->6)-beta-D-galactosyl]-sn-glycerol + a 1,2-diacyl-sn-glycerol <-> 2 a 1,2-diacyl-3-O-(beta-D-galactosyl)-sn-glycerol in the cytosol. MNXR108909_c, no gene assigned.
- 2 H(+) + 3-beta-D-galactosyl-sn-glycerol + 2 a fatty acid <-> 2 H2O + a 1,2-diacyl-3-O-(beta-D-galactosyl)-sn-glycerol in the cytosol. MNXR108192_c, no gene assigned.
- H(+) + UDP + 1,2-diacyl-3-O-[alpha-D-galactosyl-(1->6)-beta-D-galactosyl]-sn-glycerol <-> UDP-alpha-D-galactose + a 1,2-diacyl-3-O-(beta-D-galactosyl)-sn-glycerol in the cytosol. MNXR108907_c, no gene assigned.
- N-acetyl-D-glucosamine + UDP-alpha-D-galactose <-> H(+) + N-acetyllactosamine + UDP in the cytosol. MNXR106865_c, no gene assigned.
- N-acetyllactosamine + UDP-alpha-D-galactose <-> H(+) + UDP + alpha-D-galactosyl-1,3-beta-D-galactosyl-1,4-N-acetyl-D-glucosamine in the cytosol. MNXR108952_c, no gene assigned.
- H(+) + UDP + alpha-D-galactosyl-1,3-beta-D-galactosyl-1,4-N-acetyl-D-glucosamine <-> beta-D-galactosyl-(1->4)-N-acetyl-D-glucosamine + UDP-alpha-D-galactose in the cytosol. MNXR115091_c, no gene assigned.
- N-acetyl-D-glucosamine + UDP-alpha-D-galactose <-> H(+) + UDP + beta-D-galactosyl-(1->4)-N-acetyl-D-glucosamine in the cytosol. MNXR116073_c, no gene assigned.
- H(+) + UDP + alpha-D-galactosyl-(1->3)-beta-D-galactosyl-(1->4)-N-acetyl-D-glucosaminyl group <-> beta-D-galactosyl-(1->4)-N-acetyl-beta-D-glucosaminyl group + UDP-alpha-D-galactose in the cytosol. MNXR107725_c, no gene assigned.
- GDP-beta-L-fucose + beta-D-galactosyl-(1->4)-N-acetyl-beta-D-glucosaminyl group <-> H(+) + GDP + beta-D-galactosyl-(1->4)-[alpha-L-fucosyl-(1->3)]-N-acetyl-D-glucosaminyl group in the cytosol. MNXR115898_c, no gene assigned.
- GDP-beta-L-fucose + beta-D-galactosyl-(1->4)-N-acetyl-D-glucosaminyl group <-> H(+) + GDP + beta-D-galactosyl-(1->4)-[alpha-L-fucosyl-(1->3)]-N-acetyl-D-glucosaminyl group in the cytosol. MNXR108224_c, no gene assigned.
- CMP-N-acetyl-beta-neuraminate + beta-D-galactosyl-(1->4)-N-acetyl-beta-D-glucosaminyl group <-> H(+) + alpha-N-acetylneuraminyl-(2->3)-beta-D-galactosyl-(1->4)-N-acetyl-beta-D-glucosaminyl group + CMP in the cytosol. MNXR125831_c, no gene assigned.
- H(+) + UDP + beta-D-galactosyl-(1->4)-N-acetyl-beta-D-glucosaminyl group <-> N-acetyl-beta-D-glucosaminyl group + UDP-alpha-D-galactose in the cytosol. MNXR126150_c, no gene assigned.
- H(+) + N-acetyl-beta-D-galactosaminyl-(1->4)-N-acetyl-beta-D-glucosaminyl group + UDP <-> N-acetyl-beta-D-glucosaminyl group + UDP-N-acetyl-alpha-D-galactosamine in the cytosol. MNXR126046_c, no gene assigned.
- N-acetyl-alpha-D-galactosaminyl-1-diphospho-di-trans,octa-cis-undecaprenol + UDP-N-acetyl-alpha-D-galactosamine <-> H(+) + N-acetyl-alpha-D-galactosaminyl-(1->6)-N-acetyl-alpha-D-galactosaminyl-diphospho-ditrans,octacis-undecaprenol + UDP in the cytosol. MNXR121378_c, no gene assigned.
- N-acetyl-alpha-D-galactosaminyl-(1->6)-N-acetyl-alpha-D-galactosaminyl-diphospho-ditrans,octacis-undecaprenol + UDP-alpha-D-glucuronate <-> H(+) + beta-D-glucuronosyl-(1->3)-N-acetyl-alpha-D-galactosaminyl-(1->6)-N-acetyl-alpha-D-galactosaminyl-diphospho-ditrans,octacis-undecaprenol + UDP in the cytosol. MNXR121379_c, no gene assigned.
- beta-D-glucuronosyl-(1->3)-N-acetyl-alpha-D-galactosaminyl-(1->6)-N-acetyl-alpha-D-galactosaminyl-diphospho-ditrans,octacis-undecaprenol + UDP-alpha-D-glucuronate <-> H(+) + beta-D-glucuronosyl-(1->4)-beta-D-glucuronosyl-(1->3)-N-acetyl-alpha-D-galactosaminyl-(1->6)-N-acetyl-alpha-D-galactosaminyl-diphospho-ditrans,octacis-undecaprenol + UDP in the cytosol. MNXR121380_c, no gene assigned.
- H(+) + a ganglioside GA2 + UDP <-> beta-D-galactosyl-(1->4)-beta-D-glucosyl-(11)-N-acylsphing-4-enine + UDP-N-acetyl-alpha-D-galactosamine in the cytosol. MNXR121559_c, no gene assigned.
- H(+) + UDP + alpha-D-galactosyl-(1->3)-beta-D-galactosyl-(1->4)-beta-D-glucosyl-(11')-N-acylsphing-4-enine <-> beta-D-galactosyl-(1->4)-beta-D-glucosyl-(11)-N-acylsphing-4-enine + UDP-alpha-D-galactose in the cytosol. MNXR114618_c, no gene assigned.
- CMP-N-acetyl-beta-neuraminate + beta-D-galactosyl-(1->4)-beta-D-glucosyl-(11)-N-acylsphing-4-enine <-> H(+) + CMP + an N-acetyl-alpha-neuraminyl-(2->6)-beta-galactosyl-(1->4)-beta-D-glucosyl-(11)-ceramide in the cytosol. MNXR115166_c, no gene assigned.